AGORA2 Bacteroides nov ERR2221375: Pyrimidine catabolism
Organism: Bacteroides nov ERR2221375
9 reactions and 7 genes.

1. DCMP Deaminase, EC 3.5.4.12
   dCMP + Water + proton ⇌ dUMP + Ammonium  (cytosol)
   Genes: ERR2221375.contigs.RAST.CDS.3270

2. 5-Nucleotidase (dUMP), EC 3.1.3.5, 3.1.3.89
   dUMP + Water → Deoxyuridine + hydrogenphosphate  (cytosol)
   Genes: (ERR2221375.contigs.RAST.CDS.641 or ERR2221375.contigs.RAST.CDS.640 or ERR2221375.contigs.RAST.CDS.2310) or ERR2221375.contigs.RAST.CDS.1075

3. DUTP Diphosphatase, EC 3.6.1.-, 3.6.1.23, 3.6.1.9
   dUTP + Water → dUMP + proton + Diphosphate  (cytosol)
   Genes: ERR2221375.contigs.RAST.CDS.1613

4. 5-Nucleotidase (UMP), EC 3.1.3.5
   Water + UMP → hydrogenphosphate + Uridine  (cytosol)
   Genes: ERR2221375.contigs.RAST.CDS.2310 or ERR2221375.contigs.RAST.CDS.640 or ERR2221375.contigs.RAST.CDS.641

5. 5-Nucleotidase (dCMP), EC 3.1.3.5, 3.1.3.89
   dCMP + Water → Deoxycytidine + hydrogenphosphate  (cytosol)
   Genes: ERR2221375.contigs.RAST.CDS.641 or ERR2221375.contigs.RAST.CDS.640 or ERR2221375.contigs.RAST.CDS.2310

6. Deoxycytidine Deaminase, EC 3.5.4.5
   Deoxycytidine + Water + proton → Deoxyuridine + Ammonium  (cytosol)
   Genes: ERR2221375.contigs.RAST.CDS.3997

7. 5-Nucleotidase (CMP), EC 3.1.3.5, 3.1.3.91
   CMP + Water → Cytidine + hydrogenphosphate  (cytosol)
   Genes: ERR2221375.contigs.RAST.CDS.640 or ERR2221375.contigs.RAST.CDS.2310 or ERR2221375.contigs.RAST.CDS.641

8. Cytidine Deaminase, EC 3.5.4.5
   Cytidine + Water + proton → Ammonium + Uridine  (cytosol)
   Genes: ERR2221375.contigs.RAST.CDS.3997

9. 5-Nucleotidase (dTMP), EC 3.1.3.35, 3.1.3.5, 3.1.3.89
   dTMP + Water → hydrogenphosphate + Thymidine  (cytosol)
   Genes: ERR2221375.contigs.RAST.CDS.641 or ERR2221375.contigs.RAST.CDS.2310 or ERR2221375.contigs.RAST.CDS.640